Vitamin b6 metabolism in Saccharomyces cerevisiae S288C
Subsystem of The Consensus Genome-Scale Metabolic Model of Yeast (hongzhonglu/digital_cell_course), a genome-scale metabolic model of Saccharomyces cerevisiae S288C. It holds 7 reactions and 3 genes.

1. 4-hydroxy-L-threonine synthase, EC 4.2.3.1
   4-(phosphonooxy)-L-threonine + H2O => 4-hydroxy-L-threonine + phosphate  (cytoplasm)
   Genes: THR4 [YCR053W]
   Evidence: PMID 8082795
   KEGG R05086; MetaNetX MNXR95024

2. pyridoxamine 5'-phosphate oxidase, EC 1.4.3.5
   H2O + oxygen + pyridoxamine 5'-phosphate => ammonium + hydrogen peroxide + pyridoxal 5'-phosphate  (cytoplasm)
   Genes: PDX3 [YBR035C]
   KEGG R00277; MetaNetX MNXR103355

3. pyridoxine 5'-phosphate oxidase, EC 1.4.3.5
   oxygen + pyridoxine 5'-phosphate => hydrogen peroxide + pyridoxal 5'-phosphate  (cytoplasm)
   Genes: PDX3 [YBR035C]
   KEGG R00278; MetaNetX MNXR102438
   Note: rxnDirection curated (PR #227)

4. pyridoxine oxidase, EC 1.4.3.5
   oxygen + pyridoxine => hydrogen peroxide + pyridoxal  (cytoplasm)
   Genes: PDX3 [YBR035C]
   KEGG R01711; MetaNetX MNXR103363

5. pyridoxal oxidase, EC 1.4.3.5
   ammonium + 2 H2O + 0.5 oxygen + pyridoxal => 2 hydrogen peroxide + pyridoxamine  (cytoplasm)
   Genes: PDX3 [YBR035C]
   MetaNetX MNXR103365

6. Pyridoxine:NADP+ 4-oxidoreductase, EC 1.1.1.65
   NADP(+) + pyridoxine <=> H+ + NADPH + pyridoxal  (cytoplasm)
   Genes: YPR127W
   KEGG R01708; MetaNetX MNXR103366
   Note: added after new annotation (PR #142)

7. pyridoxamine phosphatase
   H2O + pyridoxamine 5'-phosphate => phosphate + pyridoxamine  (cytoplasm)
   KEGG R02494; MetaNetX MNXR100763

Genes: THR4, PDX3, YPR127W